SRR9274614.asm1 (Gibbons-Lab/2021_microbiome_course_data): Pentose phosphate pathway
Organism: an organism or community that the file does not name
14 reactions and 13 genes.
The model file names no subsystems; reactions are grouped by the subsystem or pathway that their identifiers have in BiGG, VMH, KEGG or MetaCyc, so a group may be only a fragment of its pathway.

reaction | equation | compartment | EC | gene rule | PMID
FBA3: Sedoheptulose 1,7-bisphosphate D-glyceraldehyde-3-phosphate-lyase | Sedoheptulose 1,7-bisphosphate <=> Dihydroxyacetone phosphate + D-Erythrose 4-phosphate | cytosol | 4.1.2.13 | k141_133_73 | -
TALA: Transaldolase | Glyceraldehyde 3-phosphate + Sedoheptulose 7-phosphate <=> D-Erythrose 4-phosphate + D-Fructose 6-phosphate | cytosol | 2.2.1.2 | k141_29_47 | -
TKT2: Transketolase | D-Erythrose 4-phosphate + D-Xylulose 5-phosphate <=> D-Fructose 6-phosphate + Glyceraldehyde 3-phosphate | cytosol | 2.2.1.1 | k141_29_48 | -
TKT1: Transketolase | Alpha-D-Ribose 5-phosphate + D-Xylulose 5-phosphate <=> Glyceraldehyde 3-phosphate + Sedoheptulose 7-phosphate | cytosol | 2.2.1.1 | k141_29_48 | -
G6PDH2r: Glucose 6-phosphate dehydrogenase | D-Glucose 6-phosphate + NADP+ <=> 6-phospho-D-glucono-1,5-lactone + H+ + NADPH | cytosol | 1.1.1.363, 1.1.1.49 | k141_111_240 | -
PGL: 6-phosphogluconolactonase | 6-phospho-D-glucono-1,5-lactone + H2O => 6-Phospho-D-gluconate + H+ | cytosol | 3.1.1.31 | k141_111_242 | -
EDD: 6-phosphogluconate dehydratase | 6-Phospho-D-gluconate => 2-Dehydro-3-deoxy-D-gluconate 6-phosphate + H2O | cytosol | 4.2.1.12 | k141_41_24 or k141_73_11 | -
EDA: 2-dehydro-3-deoxy-phosphogluconate aldolase | 2-Dehydro-3-deoxy-D-gluconate 6-phosphate => Glyceraldehyde 3-phosphate + Pyruvate | cytosol | 4.1.2.14, 4.1.2.55 | - | -
GND: Phosphogluconate dehydrogenase | 6-Phospho-D-gluconate + NADP+ => CO2 + NADPH + D-Ribulose 5-phosphate | cytosol | 1.1.1.351, 1.1.1.44 | k141_111_243 or k141_133_211 | -
RPE: Ribulose 5-phosphate 3-epimerase | D-Ribulose 5-phosphate <=> D-Xylulose 5-phosphate | cytosol | 5.1.3.1 | k141_111_19 | -
PKETX: Phosphoketolase (xylulose-5-phosphate utilizing) | Phosphate + D-Xylulose 5-phosphate => Acetyl phosphate + Glyceraldehyde 3-phosphate + H2O | cytosol | - | k141_111_130 | -
RPI: Ribose-5-phosphate isomerase | Alpha-D-Ribose 5-phosphate <=> D-Ribulose 5-phosphate | cytosol | 5.3.1.6 | k141_133_379 | -
G6PI: Glucose 6 phosphate isomerase | D-Glucose 6-phosphate <=> Beta D glucose 6 phosphate | cytosol | 5.1.3.15, 5.3.1.9 | k141_133_250 | -
G6PBDH: Beta-D-Glucose-6-phosphate NADP+ 1-oxoreductase | Beta D glucose 6 phosphate + NADP+ => 6-phospho-D-glucono-1,5-lactone + H+ + NADPH | cytosol | 1.1.1.363, 1.1.1.49 | k141_111_240 | -